Metabolic pathways - Tolypothrix tenuis (part 7 of 7)
KEGG pathway ttq01100
Organism: Tolypothrix tenuis (Prokaryotes > Bacteria > Cyanobacteriota > Tolypothrix)
Derived from the reference map by orthology, which does not show that the pathway is active here.

## Further reactions
* Nitroalkane <=> Nitrite. Ethylnitronate + Oxygen + Reduced FMN <=> Acetaldehyde + Nitrite + FMN + H2O (R00025, EC 1.13.12.16). Catalysed by nitronate monooxygenase: NIES37_57260, NIES37_68190.
* Peptide <=> L-Proline. Peptide + H2O <=> L-Proline + Peptide (R00135, EC 3.4.11.5). Catalysed by proline iminopeptidase: NIES37_10470.
* 4-Hydroxy-2-oxoglutarate <=> Glyoxylate. 4-Hydroxy-2-oxoglutarate <=> Pyruvate + Glyoxylate (R00470, EC 4.1.3.42). Catalysed by 2-dehydro-3-deoxyphosphogluconate aldolase / (4S)-4-hydroxy-2-oxoglutarate aldolase: NIES37_26720.
* L-Asparagine <=> L-Aspartate. L-Asparagine + H2O <=> L-Aspartate + Ammonia (R00485, EC 3.5.1.1). Catalysed by L-asparaginase: NIES37_16830; L-asparaginase / beta-aspartyl-peptidase: NIES37_32310, NIES37_47240.
* L-Asparagine <=> L-Aspartate. ATP + L-Aspartate + L-Glutamine + H2O <=> AMP + Diphosphate + L-Asparagine + L-Glutamate (R00578, EC 6.3.5.4). Catalysed by asparagine synthase (glutamine-hydrolysing): NIES37_58750.
* ITP <=> IMP. ITP + H2O <=> IMP + Diphosphate (R00720, EC 3.6.1.66). Catalysed by XTP/dITP diphosphohydrolase: NIES37_06110.
* ITP <=> IDP. ATP + IDP <=> ADP + ITP (R00722, EC 2.7.4.6). Catalysed by nucleoside-diphosphate kinase: NIES37_06690.
* Ethanol <=> Acetaldehyde. Ethanol + NAD+ <=> Acetaldehyde + NADH + H+ (R00754, EC 1.1.1.1). Catalysed by S-(hydroxymethyl)glutathione dehydrogenase / alcohol dehydrogenase: NIES37_63620; acetaldehyde dehydrogenase / alcohol dehydrogenase: NIES37_48230; alcohol dehydrogenase, propanol-preferring: NIES37_29130.
* Sucrose 6'-phosphate <=> UDP-glucose. UDP-glucose + D-Fructose 6-phosphate <=> UDP + Sucrose 6'-phosphate (R00766, EC 2.4.1.14). Catalysed by sucrose-phosphate synthase: sps (NIES37_34780).
* D-Sorbitol <=> D-Fructose. D-Sorbitol + NAD+ <=> D-Fructose + NADH + H+ (R00875, EC 1.1.1.14). Catalysed by L-iditol 2-dehydrogenase: NIES37_43790, NIES37_55940.
* Dolichyl phosphate D-mannose <=> GDP-mannose + Dolichyl phosphate. GDP-mannose + Dolichyl phosphate <=> GDP + Dolichyl phosphate D-mannose (R01009, EC 2.4.1.83). Catalysed by dolichol-phosphate mannosyltransferase: NIES37_05520, NIES37_13840.
* D-Ribose <=> D-Ribose 5-phosphate. ATP + D-Ribose <=> ADP + D-Ribose 5-phosphate (R01051, EC 2.7.1.15). Catalysed by ribokinase: NIES37_30540.
* ADP-ribose <=> D-Ribose 5-phosphate. ADP-ribose + H2O <=> AMP + D-Ribose 5-phosphate (R01054, EC 3.6.1.13, 3.6.1.-). Catalysed by ADP-ribose diphosphatase: NIES37_04460, NIES37_04550.
* Butanal <=> Butanoyl-CoA. Butanal + CoA + NAD+ <=> Butanoyl-CoA + NADH + H+ (R01172, EC 1.2.1.10). Catalysed by acetaldehyde dehydrogenase / alcohol dehydrogenase: NIES37_48230.
* O-Acetyl-L-homoserine <=> L-Homocysteine. O-Acetyl-L-homoserine + Hydrogen sulfide <=> L-Homocysteine + Acetate (R01287, EC 2.5.1.49). Catalysed by O-acetylhomoserine (thiol)-lyase: NIES37_44030.
* Acyl-[acyl-carrier protein] <=> trans-2,3-Dehydroacyl-[acyl-carrier protein]. Acyl-[acyl-carrier protein] + NADP+ <=> trans-2,3-Dehydroacyl-[acyl-carrier protein] + NADPH + H+ (R01404, EC 1.3.1.10). Catalysed by enoyl-[acyl-carrier protein] reductase I: NIES37_09330.
* 5-Methylcytosine <=> Thymine. 5-Methylcytosine + H2O <=> Thymine + Ammonia (R01411, EC 3.5.4.1). Catalysed by cytosine/creatinine deaminase: NIES37_30520.
* Cob(I)alamin <=> Cobamide coenzyme. ATP + Cob(I)alamin <=> Triphosphate + Cobamide coenzyme (R01492, EC 2.5.1.17). Catalysed by cob(I)alamin adenosyltransferase: NIES37_12100; cob(I)alamin adenosyltransferase: NIES37_19300, NIES37_23530.
* Deoxycytidine <=> dCMP. dCMP + H2O <=> Deoxycytidine + Orthophosphate (R01664, EC 3.1.3.5). Catalysed by 5'/3'-nucleotidase: NIES37_47450, NIES37_54290.
* Pyridoxal <=> Pyridoxine. Pyridoxine + NADP+ <=> Pyridoxal + NADPH + H+ (R01708, EC 1.1.1.65). Catalysed by pyridoxine 4-dehydrogenase: NIES37_58970.
* Pyridoxal <=> Pyridoxamine. Pyridoxamine + H2O + Oxygen <=> Pyridoxal + Ammonia + Hydrogen peroxide (R01710, EC 1.4.3.5). Catalysed by pyridoxamine 5'-phosphate oxidase: NIES37_06640, NIES37_53360.
* Pyridoxal <=> Pyridoxine. Pyridoxine + Oxygen <=> Pyridoxal + Hydrogen peroxide (R01711, EC 1.4.3.5). Catalysed by pyridoxamine 5'-phosphate oxidase: NIES37_06640, NIES37_53360.
* (R)-S-Lactoylglutathione <=> (R)-Lactate. (R)-S-Lactoylglutathione + H2O <=> Glutathione + (R)-Lactate (R01736, EC 3.1.2.6). Catalysed by hydroxyacylglutathione hydrolase: NIES37_42470.
* O-Acetyl-L-homoserine <=> L-Homoserine. Acetyl-CoA + L-Homoserine <=> CoA + O-Acetyl-L-homoserine (R01776, EC 2.3.1.31). Catalysed by homoserine O-acetyltransferase/O-succinyltransferase: NIES37_44020.
* O-Acetyl-L-homoserine <=> L-Homocysteine. O-Acetyl-L-homoserine + Thiosulfate + Thioredoxin + H+ <=> L-Homocysteine + Sulfite + Thioredoxin disulfide + Acetate (R02026). Catalysed by O-acetylhomoserine (thiol)-lyase: NIES37_44030.
* Imidazole-4-acetaldehyde <=> Imidazole-4-acetate. Imidazole-4-acetaldehyde + NAD+ + H2O <=> Imidazole-4-acetate + NADH + H+ (R04065, EC 1.2.1.3). Catalysed by aldehyde dehydrogenase (NAD+): NIES37_00160, NIES37_42040.
* Nicotinamide-beta-riboside <=> Nicotinamide D-ribonucleotide. Nicotinamide D-ribonucleotide + H2O <=> Nicotinamide-beta-riboside + Orthophosphate (R02323, EC 3.1.3.5). Catalysed by 5'/3'-nucleotidase: NIES37_47450, NIES37_54290.
* Nicotinamide D-ribonucleotide <=> NAD+. ATP + Nicotinamide D-ribonucleotide <=> Diphosphate + NAD+ (R00137, EC 2.7.7.18). Catalysed by nicotinate-nucleotide adenylyltransferase: NIES37_48550, NIES37_49740.
* Bilirubin <=> Biliverdin. Bilirubin + NAD+ <=> Biliverdin + NADH + H+ (R02391, EC 1.3.1.24). Catalysed by biliverdin reductase: NIES37_28420.
* Bilirubin <=> Biliverdin. Bilirubin + NADP+ <=> Biliverdin + NADPH + H+ (R02393, EC 1.3.1.24). Catalysed by biliverdin reductase: NIES37_28420.
* Deoxyuridine <=> dUMP. dUMP + H2O <=> Deoxyuridine + Orthophosphate (R02102, EC 3.1.3.5). Catalysed by 5'/3'-nucleotidase: NIES37_47450, NIES37_54290.
* Deoxyuridine <=> Uracil. Deoxyuridine + Orthophosphate <=> Uracil + 2-Deoxy-D-ribose 1-phosphate (R02484, EC 2.4.2.3). Catalysed by uridine phosphorylase: NIES37_29480.
* (R)-S-Lactoylglutathione <=> Methylglyoxal. (R)-S-Lactoylglutathione <=> Glutathione + Methylglyoxal (R02530, EC 4.4.1.5). Catalysed by lactoylglutathione lyase: NIES37_09510.
* beta-D-Fructose 6-phosphate <=> alpha-D-Glucose 6-phosphate. alpha-D-Glucose 6-phosphate <=> beta-D-Fructose 6-phosphate (R02740, EC 5.3.1.9). Catalysed by glucose-6-phosphate isomerase: NIES37_53210.
* 2-Deoxy-D-ribose 5-phosphate <=> D-Glyceraldehyde 3-phosphate. 2-Deoxy-D-ribose 5-phosphate <=> D-Glyceraldehyde 3-phosphate + Acetaldehyde (R01066, EC 4.1.2.4). Catalysed by deoxyribose-phosphate aldolase: NIES37_16790.
* 2-Deoxy-D-ribose 5-phosphate <=> Deoxyribose. 2-Deoxy-D-ribose 5-phosphate + ADP <=> Deoxyribose + ATP (R02750, EC 2.7.1.15). Catalysed by ribokinase: NIES37_30540.
* 3-Oxoacyl-[acyl-carrier protein] <=> (3R)-3-Hydroxyacyl-[acyl-carrier protein]. (3R)-3-Hydroxyacyl-[acyl-carrier protein] + NADP+ <=> 3-Oxoacyl-[acyl-carrier protein] + NADPH + H+ (R02767, EC 1.1.1.100). Catalysed by 3-oxoacyl-[acyl-carrier protein] reductase: NIES37_08070, NIES37_13280, fabG, NIES37_60210, NIES37_70710.
* (3R)-3-Hydroxyacyl-[acyl-carrier protein] <=> trans-2,3-Dehydroacyl-[acyl-carrier protein]. (3R)-3-Hydroxyacyl-[acyl-carrier protein] <=> trans-2,3-Dehydroacyl-[acyl-carrier protein] + H2O (R10208, EC 4.2.1.59). Catalysed by 3-hydroxyacyl-[acyl-carrier-protein] dehydratase: NIES37_50550.
* UDP-N-acetylmuramoyl-L-alanine <=> UDP-N-acetylmuramoyl-L-alanyl-D-glutamate. ATP + UDP-N-acetylmuramoyl-L-alanine + D-Glutamate <=> ADP + Orthophosphate + UDP-N-acetylmuramoyl-L-alanyl-D-glutamate (R02783, EC 6.3.2.9). Catalysed by UDP-N-acetylmuramoylalanine--D-glutamate ligase: murD (NIES37_44060).
* UDP-N-acetylmuramoyl-L-alanyl-gamma-D-glutamyl-L-lysine <=> UDPMurNAc(oyl-L-Ala-D-gamma-Glu-L-Lys-D-Ala-D-Ala). ATP + UDP-N-acetylmuramoyl-L-alanyl-gamma-D-glutamyl-L-lysine + D-Alanyl-D-alanine <=> ADP + Orthophosphate + UDPMurNAc(oyl-L-Ala-D-gamma-Glu-L-Lys-D-Ala-D-Ala) (R04573, EC 6.3.2.10). Catalysed by UDP-N-acetylmuramoyl-tripeptide--D-alanyl-D-alanine ligase: NIES37_25570.
* UDPMurNAc(oyl-L-Ala-D-gamma-Glu-L-Lys-D-Ala-D-Ala) <=> MurAc(oyl-L-Ala-D-gamma-Glu-L-Lys-D-Ala-D-Ala)-diphospho-undecaprenol. UDPMurNAc(oyl-L-Ala-D-gamma-Glu-L-Lys-D-Ala-D-Ala) + di-trans,poly-cis-Undecaprenyl phosphate <=> UMP + MurAc(oyl-L-Ala-D-gamma-Glu-L-Lys-D-Ala-D-Ala)-diphospho-undecaprenol (R05629, EC 2.7.8.13). Catalysed by phospho-N-acetylmuramoyl-pentapeptide-transferase: mraY.
* MurAc(oyl-L-Ala-D-gamma-Glu-L-Lys-D-Ala-D-Ala)-diphospho-undecaprenol <=> Undecaprenyl-diphospho-N-acetylmuramoyl-(N-acetylglucosamine)-L-alanyl-gamma-D-glutamyl-L-lysyl-D-alanyl-D-alanine. MurAc(oyl-L-Ala-D-gamma-Glu-L-Lys-D-Ala-D-Ala)-diphospho-undecaprenol + UDP-N-acetyl-alpha-D-glucosamine <=> Undecaprenyl-diphospho-N-acetylmuramoyl-(N-acetylglucosamine)-L-alanyl-gamma-D-glutamyl-L-lysyl-D-alanyl-D-alanine + UDP (R05662, EC 2.4.1.227). Catalysed by UDP-N-acetylglucosamine--N-acetylmuramyl-(pentapeptide) pyrophosphoryl-undecaprenol N-acetylglucosamine transferase: NIES37_22060.
* Undecaprenyl-diphospho-N-acetylmuramoyl-(N-acetylglucosamine)-L-alanyl-gamma-D-glutamyl-L-lysyl-D-alanyl-D-alanine <=> Undecaprenyl-diphospho-N-acetylmuramoyl-(N-acetylglucosamine)-L-alanyl-D-isoglutaminyl-L-lysyl-D-alanyl-D-alanine. ATP + Undecaprenyl-diphospho-N-acetylmuramoyl-(N-acetylglucosamine)-L-alanyl-gamma-D-glutamyl-L-lysyl-D-alanyl-D-alanine + Ammonia <=> ADP + Orthophosphate + Undecaprenyl-diphospho-N-acetylmuramoyl-(N-acetylglucosamine)-L-alanyl-D-isoglutaminyl-L-lysyl-D-alanyl-D-alanine (R05030, EC 6.3.5.13). Catalysed by lipid II isoglutaminyl synthase (glutamine-hydrolysing): NIES37_08760; lipid II isoglutaminyl synthase (glutamine-hydrolysing): NIES37_08770.
* XTP <=> Xanthosine 5'-phosphate. XTP + H2O <=> Xanthosine 5'-phosphate + Diphosphate (R02720, EC 3.6.1.66). Catalysed by XTP/dITP diphosphohydrolase: NIES37_06110.
* Pantetheine <=> Pantetheine 4'-phosphate. ATP + Pantetheine <=> ADP + Pantetheine 4'-phosphate (R02971, EC 2.7.1.33). Catalysed by type III pantothenate kinase: NIES37_56910.
* N-Formyl-L-aspartate <=> L-Aspartate. N-Formyl-L-aspartate + H2O <=> Formate + L-Aspartate (R00526, EC 3.5.1.15). Catalysed by aspartoacylase: NIES37_26120, NIES37_70340.
* UDP-N-acetylmuramoyl-L-alanine <=> UDP-N-acetylmuramate. ATP + UDP-N-acetylmuramate + L-Alanine <=> ADP + Orthophosphate + UDP-N-acetylmuramoyl-L-alanine (R03193, EC 6.3.2.8). Catalysed by UDP-N-acetylmuramate--alanine ligase: NIES37_49750.
* 4-Trimethylammoniobutanal <=> 4-Trimethylammoniobutanoate. 4-Trimethylammoniobutanal + NAD+ + H2O <=> 4-Trimethylammoniobutanoate + NADH + H+ (R03283, EC 1.2.1.3). Catalysed by aldehyde dehydrogenase (NAD+): NIES37_00160, NIES37_42040.
* 3'-AMP <=> Adenosine. 3'-AMP + H2O <=> Adenosine + Orthophosphate (R01562, EC 3.1.3.6). Catalysed by 5'/3'-nucleotidase: NIES37_47450, NIES37_54290.
* 3'-UMP <=> Uridine. 3'-UMP + H2O <=> Uridine + Orthophosphate (R01877, EC 3.1.3.6). Catalysed by 5'/3'-nucleotidase: NIES37_47450, NIES37_54290.
* Cyanate <=> Carbamate. Cyanate + H+ + HCO3- <=> CO2 + Carbamate (R03546, EC 4.2.1.104). Catalysed by cyanate lyase: NIES37_24250.
* Carbamate <=> Carbamoyl phosphate. ATP + Carbamate <=> ADP + Carbamoyl phosphate (R01395, EC 6.3.5.5). Catalysed by carbamoyl-phosphate synthase large subunit: carB; carbamoyl-phosphate synthase small subunit: NIES37_21750.
* L-Selenocysteine <=> L-Alanine + Hydrogen selenide. L-Selenocysteine + Reduced acceptor <=> Hydrogen selenide + L-Alanine + Acceptor (R03599, EC 4.4.1.16). Catalysed by cysteine desulfurase / selenocysteine lyase: NIES37_17940.
* Aminoacetone <=> Methylglyoxal. Aminoacetone + H2O + Oxygen <=> Methylglyoxal + Ammonia + Hydrogen peroxide (R02529, EC 1.4.3.21). Catalysed by primary-amine oxidase: tynA.
* Glutaminyl-tRNA <=> L-Glutamyl-tRNA(Gln). Glutaminyl-tRNA + L-Glutamate + Orthophosphate + ADP <=> L-Glutamyl-tRNA(Gln) + L-Glutamine + ATP + H2O (R03905, EC 6.3.5.7). Catalysed by aspartyl-tRNA(Asn)/glutamyl-tRNA(Gln) amidotransferase subunit A: NIES37_12350, NIES37_65360; aspartyl-tRNA(Asn)/glutamyl-tRNA(Gln) amidotransferase subunit B: gatB (NIES37_01300); aspartyl-tRNA(Asn)/glutamyl-tRNA(Gln) amidotransferase subunit C: gatC (NIES37_18960).
* 3'-CMP <=> Cytidine. 3'-CMP + H2O <=> Cytidine + Orthophosphate (R02370, EC 3.1.3.6). Catalysed by 5'/3'-nucleotidase: NIES37_47450, NIES37_54290.
* 5-Hydroxyindoleacetaldehyde <=> 5-Hydroxyindoleacetate. 5-Hydroxyindoleacetaldehyde + NAD+ + H2O <=> 5-Hydroxyindoleacetate + H+ + NADH (R04903, EC 1.2.1.3). Catalysed by aldehyde dehydrogenase (NAD+): NIES37_00160, NIES37_42040.
* 5-Hydroxykynurenamine <=> 5-Hydroxykynurenine. 5-Hydroxykynurenamine + CO2 <=> 5-Hydroxykynurenine (R04909, EC 4.1.1.28). Catalysed by aromatic-L-amino-acid/L-tryptophan decarboxylase: NIES37_28040.
* Selenohomocysteine <=> L-Selenomethionine. Selenohomocysteine + 5-Methyltetrahydropteroyltri-L-glutamate <=> L-Selenomethionine + Tetrahydropteroyltri-L-glutamate (R09365, EC 2.1.1.13). Catalysed by 5-methyltetrahydrofolate--homocysteine methyltransferase: NIES37_63010.
* L-Selenomethionine <=> Selenomethionyl-tRNA(Met). ATP + L-Selenomethionine + tRNA(Met) <=> AMP + Diphosphate + Selenomethionyl-tRNA(Met) (R04773, EC 6.1.1.10). Catalysed by methionyl-tRNA synthetase: NIES37_10890.
* Guanosine 3'-phosphate <=> Guanosine. Guanosine 3'-phosphate + H2O <=> Guanosine + Orthophosphate (R02148, EC 3.1.3.6). Catalysed by 5'/3'-nucleotidase: NIES37_47450, NIES37_54290.
* trans-3-Chloroacrylic acid <=> trans-3-Chloroallyl aldehyde. trans-3-Chloroallyl aldehyde + H2O <=> trans-3-Chloroacrylic acid + 2 H+ (R05237, EC 1.2.1.3). Catalysed by aldehyde dehydrogenase (NAD+): NIES37_00160, NIES37_42040.
* trans-3-Chloroallyl aldehyde <=> trans-3-Chloro-2-propene-1-ol. trans-3-Chloro-2-propene-1-ol + NAD+ <=> trans-3-Chloroallyl aldehyde + NADH + H+ (R05233, EC 1.1.1.1). Catalysed by S-(hydroxymethyl)glutathione dehydrogenase / alcohol dehydrogenase: NIES37_63620; acetaldehyde dehydrogenase / alcohol dehydrogenase: NIES37_48230; alcohol dehydrogenase, propanol-preferring: NIES37_29130.
* cis-3-Chloroacrylic acid <=> cis-3-Chloroallyl aldehyde. cis-3-Chloroallyl aldehyde + H2O <=> cis-3-Chloroacrylic acid + 2 H+ (R05238, EC 1.2.1.3). Catalysed by aldehyde dehydrogenase (NAD+): NIES37_00160, NIES37_42040.
* cis-3-Chloroallyl aldehyde <=> cis-3-Chloro-2-propene-1-ol. cis-3-Chloro-2-propene-1-ol + NAD+ <=> cis-3-Chloroallyl aldehyde + NADH + H+ (R05234, EC 1.1.1.1). Catalysed by S-(hydroxymethyl)glutathione dehydrogenase / alcohol dehydrogenase: NIES37_63620; acetaldehyde dehydrogenase / alcohol dehydrogenase: NIES37_48230; alcohol dehydrogenase, propanol-preferring: NIES37_29130.
* Chloroacetic acid <=> Chloroacetaldehyde. Chloroacetaldehyde + NAD+ + H2O <=> Chloroacetic acid + NADH + H+ (R05286, EC 1.2.1.3). Catalysed by aldehyde dehydrogenase (NAD+): NIES37_00160, NIES37_42040.
* Chloroacetic acid <=> Glycolate. Chloroacetic acid + H2O <=> Glycolate + Hydrochloric acid (R05287, EC 3.8.1.2). Catalysed by 2-haloacid dehalogenase: NIES37_03910.
* cis-2-Chloro-4-carboxymethylenebut-2-en-1,4-olide <=> 2-Chloromaleylacetate. cis-2-Chloro-4-carboxymethylenebut-2-en-1,4-olide + H2O <=> 2-Chloromaleylacetate (R05511, EC 3.1.1.45). Catalysed by carboxymethylenebutenolidase: NIES37_41860, NIES37_46270, NIES37_60590, NIES37_65470.
* Cobalt-precorrin 3 <=> Cobalt-precorrin 4. Cobalt-precorrin 3 + S-Adenosyl-L-methionine <=> Cobalt-precorrin 4 + S-Adenosyl-L-homocysteine (R05809, EC 2.1.1.131). Catalysed by cobalt-precorrin 5A hydrolase / cobalt-factor III methyltransferase / precorrin-3B C17-methyltransferase: NIES37_17410.
* L-Allothreonine <=> Glycine. L-Allothreonine <=> Glycine + Acetaldehyde (R06171, EC 4.1.2.48). Catalysed by threonine aldolase: NIES37_61420.
* 15(S)-HPETE <=> Arachidonate. Arachidonate + Oxygen <=> 15(S)-HPETE (R01593, EC 1.13.11.33). Catalysed by arachidonate 15-lipoxygenase: NIES37_38400, NIES37_38410, NIES37_59800.
* (6Z,9Z,12Z)-Octadecatrienoic acid <=> Linoleate. Linoleate + 2 Reduced ferredoxin + Oxygen + 2 H+ <=> (6Z,9Z,12Z)-Octadecatrienoic acid + 2 Oxidized ferredoxin + 2 H2O (R07063, EC 1.14.19.46). Catalysed by sn-1 linoleoyl-lipid 6-desaturase: desD (NIES37_04690).
* (R)-Lipoate <=> Lipoyl-AMP. ATP + (R)-Lipoate <=> Diphosphate + Lipoyl-AMP (R07770, EC 6.3.1.20). Catalysed by lipoate---protein ligase: NIES37_17220.
* 4-Fluoromuconolactone <=> 2-Maleylacetate. 4-Fluoromuconolactone + H2O <=> 2-Maleylacetate + Hydrofluoric acid (R08121, EC 3.1.1.45). Catalysed by carboxymethylenebutenolidase: NIES37_41860, NIES37_46270, NIES37_60590, NIES37_65470.
* Chlorophyll b <=> Chlorophyllide b. Chlorophyllide b + Phytyl diphosphate <=> Chlorophyll b + Diphosphate (R09067, EC 2.5.1.62). Catalysed by chlorophyll/bacteriochlorophyll a synthase: chlG.
* L-Allothreonine <=> L-2-Amino-3-oxobutanoic acid. L-Allothreonine + NADP+ <=> L-2-Amino-3-oxobutanoic acid + NADPH + H+ (R10851, EC 1.1.1.381). Catalysed by 3-hydroxy acid dehydrogenase / malonic semialdehyde reductase: NIES37_22040.
* gamma-L-Glutamyl-L-2-aminobutyrate <=> Ophthalmate. ATP + gamma-L-Glutamyl-L-2-aminobutyrate + Glycine <=> ADP + Orthophosphate + Ophthalmate (R10994, EC 6.3.2.3). Catalysed by glutathione synthase: NIES37_14170.
* (R)-Lipoate <=> Enzyme N6-(lipoyl)lysine. ATP + (R)-Lipoate + [Lipoyl-carrier protein]-L-lysine <=> Protein N6-(lipoyl)lysine + AMP + Diphosphate (R11143, EC 6.3.1.20). Catalysed by lipoate---protein ligase: NIES37_17220.
* Acyl-[acyl-carrier protein] <=> Acyl phosphate. Acyl-[acyl-carrier protein] + Orthophosphate <=> Acyl phosphate + Acyl-carrier protein (R12240, EC 2.3.1.274). Catalysed by phosphate acyltransferase: NIES37_10940.
* (R)-Lipoate <=> Lipoylprotein. ATP + (R)-Lipoate + Glycine cleavage system H <=> Lipoylprotein + AMP + Diphosphate (R12433, EC 6.3.1.20). Catalysed by lipoate---protein ligase: NIES37_17220.
* Dihydrolipoate <=> Dihydrolipoyl-AMP. ATP + Dihydrolipoate <=> Dihydrolipoyl-AMP + Diphosphate (R12434). Catalysed by lipoate---protein ligase: NIES37_17220.
* Acyl-[acyl-carrier protein] + Malonyl-[acyl-carrier protein] <=> 3-Oxoacyl-[acyl-carrier protein] + CO2 + Acyl-carrier protein (R02768, EC 2.3.1.179). Catalysed by 3-oxoacyl-[acyl-carrier-protein] synthase II: NIES37_05690, NIES37_15800.
* Magnesium protoporphyrin monomethyl ester + S-Adenosyl-L-methionine + H2O <=> 13(1)-Hydroxy-magnesium-protoporphyrin IX 13-monomethyl ester + 5'-Deoxyadenosine + L-Methionine (R06268, EC 1.21.98.3). Catalysed by anaerobic magnesium-protoporphyrin IX monomethyl ester cyclase: NIES37_07680.
* 13(1)-Hydroxy-magnesium-protoporphyrin IX 13-monomethyl ester + S-Adenosyl-L-methionine <=> 13(1)-Oxo-magnesium-protoporphyrin IX 13-monomethyl ester + 5'-Deoxyadenosine + L-Methionine (R06269, EC 1.21.98.3). Catalysed by anaerobic magnesium-protoporphyrin IX monomethyl ester cyclase: NIES37_07680.
* 13(1)-Oxo-magnesium-protoporphyrin IX 13-monomethyl ester + S-Adenosyl-L-methionine <=> Divinylprotochlorophyllide + 5'-Deoxyadenosine + L-Methionine (R06270, EC 1.21.98.3). Catalysed by anaerobic magnesium-protoporphyrin IX monomethyl ester cyclase: NIES37_07680.

## Other genes on the map
* NIES37_37760: fatty acid desaturase [K00507; EC 1.14.19.1]
* NIES37_20560: phycobilisome protein [K02092]
* NIES37_20570: allophycocyanin, beta subunit ApcB [K02093]
* NIES37_20580: CpcD phycobilisome linker domain-containing protein [K02094]
* NIES37_52200: phycobilisome protein [K02095]
* apcE (NIES37_20550): (GenBank) phycobilisome core-membrane linker protein ApcE [K02096]
* NIES37_31220: allophycocyanin beta subunit [K02097]
* NIES37_20510: ATP synthase F0 subunit [K02108]
* NIES37_20480: ATP synthase F0 subunit [K02109]
* NIES37_20490: H+-transporting two-sector ATPase subunit B/B' [K02109]
* NIES37_20500: ATP synthase F0 subunit [K02110]
* NIES37_20460: ATP synthase F1 subunit alpha [K02111; EC 7.1.2.2, 7.2.2.1]
* NIES37_00350: ATP synthase F1 subunit beta [K02112; EC 7.1.2.2, 7.2.2.1]
* NIES37_20470: ATP synthase F1 subuint delta [K02113]
* atpC (NIES37_00360): (GenBank) F0F1 ATP synthase subunit epsilon [K02114]
* NIES37_20450: ATP synthase F1 subuint gamma [K02115]
* NIES37_19410: cytochrome c oxidase subunit I [K02274; EC 7.1.1.9]
* NIES37_35860: cytochrome c oxidase subunit I [K02274; EC 7.1.1.9]
* NIES37_40340: cytochrome c oxidase subunit I [K02274; EC 7.1.1.9]
* NIES37_41510: cytochrome c oxidase subunit I [K02274; EC 7.1.1.9]
* coxA (NIES37_65230): (GenBank) cytochrome c oxidase subunit I [K02274; EC 7.1.1.9]
* NIES37_19400: cytochrome c oxidase subunit II [K02275; EC 7.1.1.9]
* coxB (NIES37_40350): (GenBank) cytochrome c oxidase subunit II [K02275; EC 7.1.1.9]
* NIES37_41520: cytochrome c oxidase subunit II [K02275; EC 7.1.1.9]
* NIES37_65750: cytochrome c oxidase subunit II [K02275; EC 7.1.1.9]
* NIES37_19420: cytochrome c oxidase subunit III [K02276; EC 7.1.1.9]
* NIES37_35850: cytochrome c oxidase subunit III [K02276; EC 7.1.1.9]
* NIES37_40330: cytochrome c oxidase [K02276; EC 7.1.1.9]
* NIES37_41500: cytochrome c oxidase subunit III [K02276; EC 7.1.1.9]
* NIES37_65220: cytochrome c oxidase subunit III [K02276; EC 7.1.1.9]
* NIES37_01600: C-phycocyanin-1 alpha chain [K02284]
* NIES37_23760: C-phycocyanin-1 alpha chain [K02284]
* cpcA (NIES37_23820): (GenBank) phycocyanin alpha subunit [K02284]
* NIES37_01590: phycocyanin beta subunit [K02285]
* NIES37_23770: C-phycocyanin-1 beta chain [K02285]
* NIES37_23830: C-phycocyanin-2 beta chain [K02285]
* NIES37_01610: phycobilisome linker polypeptide CpcC2 [K02286]
* NIES37_01620: phycobilisome linker polypeptide CpcC [K02286]
* cpcC (NIES37_23800): (GenBank) Phycobilisome 32.1 kDa linker polypeptide [K02286]
* cpcC2 (NIES37_23810): (GenBank) phycocyanin associated linker protein [K02286]
* NIES37_01630: CpcD phycobilisome linker domain-containing protein [K02287]
* cpcD (NIES37_14690): (GenBank) rod linker polypeptide CpcD [K02287]
* NIES37_20990: CpcD phycobilisome linker domain-containing protein [K02287]
* NIES37_23790: CpcD phycobilisome linker domain protein [K02287]
* NIES37_23750: phycocyanobilin lyase alpha subunit [K02288; EC 4.4.1.32]
* NIES37_23740: phycocyanin lyase [K02289; EC 4.4.1.32]
* NIES37_08290: phycobilisome linker polypeptide CpcG2 [K02290]
* NIES37_14640: phycobilisome rod-core linker polypeptide [K02290]
* NIES37_20980: phycobilisome linker polypeptide [K02290]
* NIES37_17560: glucosamine/galactosamine-6-phosphate isomerase [K02564; EC 3.5.99.6]
* NIES37_40700: cytochrome f [K02634]
* NIES37_25680: cytochrome b6 [K02635]
* NIES37_25670: cytochrome b/b6-like protein [K02637]
* NIES37_01240: plastocyanin [K02638]
* NIES37_19550: 2Fe-2S ferredoxin [K02639]
* NIES37_22460: 2Fe-2S ferredoxin [K02639]
* NIES37_28410: 2Fe-2S ferredoxin [K02639]
* NIES37_31420: 2Fe-2S ferredoxin [K02639]
* NIES37_48850: 2Fe-2S ferredoxin [K02639]
* NIES37_54760: 2Fe-2S ferredoxin [K02639]
* NIES37_64930: oxidoreductase FAD/NAD(P)-binding subunit [K02641; EC 1.18.1.2]
* petM (NIES37_54980): (GenBank) cytochrome b6/f complex subunit PetM [K02643]
* psaD (NIES37_63460): (GenBank) photosystem I reaction center subunit II [K02692]
* psaE (NIES37_53540): (GenBank) photosystem I protein E [K02693]
* NIES37_58050: photosystem I reaction center protein PsaF subunit III [K02694]
* psaI (NIES37_14040): (GenBank) photosystem I protein PsaI precursor [K02696]
* NIES37_58040: photosystem I reaction centre subunit IX/PsaJ [K02697]
* NIES37_04840: hypothetical protein [K02698]
* NIES37_63380: photosystem I reaction center subunit PsaK1 [K02698]
* psaL (NIES37_58030): (GenBank) photosystem I subunit XI [K02699]
* psaM (NIES37_05190): (GenBank) photosystem I PsaM subunit [K02700]
* NIES37_01060: photosystem one PsaX [K02702]
* NIES37_48370: photosystem antenna protein-like [K02704]
* NIES37_05730: photosystem II 44 kDa subunit reaction center protein [K02705]
* NIES37_14020: cytochrome b559 alpha subunit [K02707]
* NIES37_14030: cytochrome b559 beta subunit [K02708]
* NIES37_18420: photosystem II phosphoprotein PsbH [K02709]
* NIES37_10560: photosystem II protein PsbI [K02710]
* NIES37_21880: photosystem II protein PsbK [K02712]
* psbM (NIES37_21860): (GenBank) photosystem II reaction center protein PsbM [K02714]
* NIES37_14100: photosystem II manganese-stabilizing protein PsbO [K02716]
* NIES37_21060: photosystem II oxygen evolving complex protein PsbP [K02717]
* psbT (NIES37_48360): (GenBank) photosystem II reaction center protein T [K02718]
* NIES37_63340: photosystem II oxygen evolving complex protein PsbU [K02719]
* NIES37_01220: cytochrome c class I [K02720]
* NIES37_01230: photosystem II cytochrome c550 PsbV-like protein [K02720]
* NIES37_18100: photosystem II PsbX protein [K02722]
* pbsY (NIES37_09040): (GenBank) photosystem II protein Y [K02723]
* ycf9 (NIES37_04750): (GenBank) hypothetical protein [K02724]
* NIES37_63050: peptidoglycan glycosyltransferase [K03587; EC 3.4.16.4]
* NIES37_30430: FAD-dependent pyridine nucleotide-disulfide oxidoreductase [K03885; EC 1.6.5.9]
* NIES37_30490: NADH dehydrogenase [K03885; EC 1.6.5.9]
* NIES37_04570: 1A family penicillin-binding protein [K05366; EC 2.4.99.28, 3.4.16.4]
* NIES37_22870: 1A family penicillin-binding protein [K05366; EC 2.4.99.28, 3.4.16.4]
* NIES37_14750: penicillin-binding protein 1C [K05367; EC 2.4.99.28]
* NIES37_33100: phycobilisome protein [K05376]
* NIES37_33090: phycobilisome protein [K05377]
* NIES37_33370: phycobilisome linker polypeptide CpeC [K05378]
* NIES37_33360: phycobilisome linker polypeptide [K05379]
* cpeE (NIES37_33350): (GenBank) phycoerythrin-associated linker protein CpeE [K05380]
* NIES37_33310: phycoerythrin-associated linker protein, CpeR [K05381]
* NIES37_33340: putative phycoerythrin-associated linker protein, CpeS [K05382]
* NIES37_33320: CpeT protein [K05383]
* NIES37_33610: HEAT repeat-containing PBS lyase [K05384]
* NIES37_33110: PBS lyase HEAT domain protein repeat-containing protein [K05385]
* NIES37_33120: HEAT repeat-containing PBS lyase [K05386]
* NIES37_16980: peptidoglycan glycosyltransferase [K05515; EC 3.4.16.4]
* NIES37_16990: peptidoglycan glycosyltransferase [K05515; EC 3.4.16.4]
* NIES37_08270: D-alanyl-D-alanine carboxypeptidase/D-alanyl-D-alanine-endopeptidase [K07259; EC 3.4.16.4, 3.4.21.-]
* NIES37_30340: peptidase M15B and M15C, D,D-carboxypeptidase VanY/endolysin [K07260; EC 3.4.17.14]
* NIES37_05490: photosystem II 11 kD protein [K08902]
* NIES37_53590: photosystem II protein PsbW, class I [K08903]
* NIES37_55130: photosystem II protein PsbW, class I [K08904]
* NIES37_31370: cytochrome c class I [K08906]
* NIES37_46690: cytochrome c class I [K08906]
* NIES37_59110: cytochrome c class I [K08906]

## Modules complete in this genome
* Lysine biosynthesis, DAP aminotransferase pathway, aspartate => lysine (M00527)
* Cysteine biosynthesis, serine => cysteine (M00021)
* Tryptophan biosynthesis, chorismate => tryptophan (M00023)
* C10-C20 isoprenoid biosynthesis, bacteria (M00364)
* Ornithine biosynthesis, glutamate => ornithine (M00028)
* De novo purine biosynthesis, PRPP + glutamine => IMP (M00048)
* Adenine ribonucleotide biosynthesis, IMP => ADP,ATP (M00049)
* Guanine ribonucleotide biosynthesis, IMP => GDP,GTP (M00050)
* Pyrimidine ribonucleotide biosynthesis, UMP => UDP/UTP,CDP/CTP (M00052)
* beta-Oxidation, acyl-CoA synthesis (M00086)
* NAD(P)H:quinone oxidoreductase, chloroplasts and cyanobacteria (M00145)
* Citrate cycle, first carbon oxidation, oxaloacetate => 2-oxoglutarate (M00010)
* Glycolysis, core module involving three-carbon compounds (M00002)
* Pentose phosphate pathway (Pentose phosphate cycle) (M00004)
* PRPP biosynthesis, ribose-5P => PRPP (M00005)
* Pentose phosphate pathway, oxidative phase, glucose-6P => ribulose-5P (M00006)
* Glycolysis (Embden-Meyerhof pathway), glucose => pyruvate (M00001)
* Pentose phosphate pathway, non-oxidative phase, fructose-6P => ribose-5P (M00007)
* Proline biosynthesis, glutamate => proline (M00015)
* Threonine biosynthesis, aspartate => homoserine => threonine (M00018)
* Heme biosynthesis, plants and bacteria, glutamate => heme (M00121)
* C5 isoprenoid biosynthesis, non-mevalonate pathway (M00096)
* Lycopene biosynthesis, geranylgeranyl-PP => lycopene (M00097)
* Acylglycerol degradation (M00098)
* Assimilatory sulfate reduction, sulfate => H2S (M00176)
* Cytochrome c oxidase, prokaryotes (M00155)
* UDP-Glc biosynthesis, Glc => UDP-Glc (M00549)
* Glycine cleavage system (M00621)
* Assimilatory nitrate reduction, nitrate => ammonia (M00531)
* UDP-Gal biosynthesis, Gal => UDP-Gal (M00554)
* Trehalose biosynthesis, D-glucose-1P => trehalose (M00565)
* F-type ATPase, prokaryotes and chloroplasts (M00157)
* Leucine biosynthesis, 2-oxoisovalerate => 2-oxoisocaproate (M00432)
* Fatty acid biosynthesis, initiation (M00082)
* Fatty acid biosynthesis, elongation (M00083)
* Photosystem II (M00161)
* CAM (Crassulacean acid metabolism), dark (M00168)
* Pyruvate oxidation, pyruvate => acetyl-CoA (M00307)
* Photosystem I (M00163)
* Reductive pentose phosphate cycle (Calvin cycle) (M00165)
* Nitrogen fixation, nitrogen => ammonia (M00175)
* Arginine biosynthesis, ornithine => arginine (M00844)
* dTDP-L-Rha biosynthesis, Glc-1P => dTDP-L-Rha (M00793)
* Glycogen biosynthesis, glucose-1P => glycogen/starch (M00854)
* Lipoic acid biosynthesis, plants and bacteria, octanoyl-ACP => dihydrolipoyl-E2/H (M00881)
* Proline degradation, proline => glutamate (M00970)
* Phylloquinone biosynthesis, chorismate (+ phytyl-PP) => phylloquinol (M00932)
* UDP-GlcNAc biosynthesis, prokaryotes, Fru-6P => UDP-GlcNAc (M00909)
* Biotin biosynthesis, BioU pathway, pimeloyl-ACP/CoA => biotin (M00950)
* UDP-MurNAc biosynthesis, Fru-6P => UDP-MurNAc (M00995)
* GDP-L-Fuc biosynthesis, GDP-Man => GDP-L-Fuc (M01016)
* PreQ1 biosynthesis, GTP => 7-Aminomethyl-7-deazaguanine (M00988)
* Ornithine-ammonia cycle (M00978)
* UDP-Galf biosynthesis, UDP-Glc => UDP-Galf (M01004)
* Zeaxanthin biosynthesis, lycopene => beta-carotene => zeaxanthin (M01045)
* GDP-Man biosynthesis, Fru-6P => GDP-Man (M01000)
